Oxidative Phosphorylation in Staphylococcus lugdunensis HKU09 01
Subsystem of EMBL GEMs Staphylococcus lugdunensis HKU09 01, a genome-scale metabolic model of Staphylococcus lugdunensis HKU09 01. It holds 18 reactions and 23 genes.
The model file names no subsystems; reactions are grouped by the subsystem or pathway that their identifiers have in BiGG, VMH, KEGG or MetaCyc, so a group may be only a fragment of its pathway.

- Glycerol 3-phosphate + Ubiquinone-8 -> Dihydroxyacetone phosphate + Ubiquinol-8 in the cytosol. Glycerol-3-phosphate dehydrogenase (ubiquinone-8), encoded by WP_012990861.1.
- 2-Demethylmenaquinone 8 + Glycerol 3-phosphate -> 2-Demethylmenaquinol 8 + Dihydroxyacetone phosphate in the cytosol. Glycerol-3-phosphate dehydrogenase (demethylmenaquinone-8) (EC 1.1.99.5), encoded by WP_012990861.1.
- H+ + NADH + Ubiquinone-8 -> NAD+ + Ubiquinol-8 in the cytosol. NADH dehydrogenase (ubiquinone-8 ), encoded by WP_002459561.1 and WP_002478446.1 and WP_002479004.1 and WP_002479258.1 and WP_002479409.1 and AL499_RS04005 [WP_002492328_1].
- 2-Demethylmenaquinone 8 [cytosol] + 3.8 H+ [cytosol] + NADH [cytosol] -> 2-Demethylmenaquinol 8 [cytosol] + NAD+ [cytosol] + 2.8 H+ [extracellular space]. NADH dehydrogenase (demethylmenaquinone-8 & 2.8 protons) (EC 1.6.5.3), encoded by WP_002459561.1 and WP_002478446.1 and WP_002479004.1 and WP_002479258.1 and WP_002479409.1 and AL499_RS04005 [WP_002492328_1].
- 2-Demethylmenaquinone 8 + H+ + NADH -> 2-Demethylmenaquinol 8 + NAD+ in the cytosol. NADH dehydrogenase (demethylmenaquinone-8 & 0 protons), encoded by WP_002459561.1 and WP_002478446.1 and WP_002479004.1 and WP_002479258.1 and WP_002479409.1 and AL499_RS04005 [WP_002492328_1].
- H+ + NADPH + Ubiquinone-8 -> NADP+ + Ubiquinol-8 in the cytosol. NADPH Quinone Reductase (Ubiquinone-8), encoded by WP_002478916.1.
- 2 H+ [cytosol] + Nitrate [cytosol] + Ubiquinol-8 [cytosol] -> H2O [cytosol] + Nitrite [cytosol] + Ubiquinone-8 [cytosol] + 2 H+ [extracellular space]. Nitrate reductase (Ubiquinol-8), encoded by WP_002460280.1 and WP_002460281.1 and narJ [WP_002478708_1] and narI [WP_002478709_1].
- H2O + Pyruvate + Ubiquinone-8 -> Acetate + CO2 + Ubiquinol-8 in the cytosol. Pyruvate oxidase, encoded by WP_002478603.1.
- H+ + NADPH + Ubiquinone -> NADP+ + Ubiquinol in the cytosol. QRr, encoded by WP_002478916.1.
- FADH2 + Ubiquinone-8 -> FAD + Ubiquinol-8 in the cytosol. Succinate dehyrdogenase, encoded by sdhB [WP_002459375_1] and sdhC [WP_002478339_1] and WP_012990878.1.
- H+ + NADPH + Oxidized thioredoxin -> NADP+ + Reduced thioredoxin in the cytosol. Thioredoxin reductase (NADPH) (EC 1.8.1.9), encoded by WP_002459658.1 or ahpF [WP_002461113_1] or ypdA [WP_002478167_1] or WP_002478752.1 or WP_002479232.1 or trxB [WP_002479331_1] or (trxA [WP_002459379_1] and WP_002479232.1).
- 2 H+ [cytosol] + Plastoquinol [periplasm] + 2 Ferricytochrome c6 [periplasm] -> 4 H+ [periplasm] + Plastoquinone [periplasm] + 2 Ferrocytochrome c6 [periplasm]. Cytochrome b6/f complex periplasm, no gene assigned.
- 4 H+ [cytosol] + 0.5 O2 [periplasm] + 2 Ferrocytochrome c6 [periplasm] -> 2 H+ [periplasm] + H2O [periplasm] + 2 Ferricytochrome c6 [periplasm]. Cytochrome c oxidase, synechocystis (2 protons), no gene assigned.
- 4 H+ [cytosol] + NADPH [cytosol] + Plastoquinone [periplasm] -> NADP+ [cytosol] + 3 H+ [periplasm] + Plastoquinol [periplasm]. NAD(P)H dehydrogenase (plastoquinone-8 & 3 protons) (periplasm), no gene assigned.
- Glycerol 3-phosphate + Menaquinone 8 -> Dihydroxyacetone phosphate + Menaquinol 8 in the cytosol. Glycerol-3-phosphate dehydrogenase (menaquinone-8), encoded by WP_012990861.1.
- 2 H+ [cytosol] + Menaquinol 8 [cytosol] + Nitrate [cytosol] -> H2O [cytosol] + Menaquinone 8 [cytosol] + Nitrite [cytosol] + 2 H+ [extracellular space]. Nitrate reductase (Menaquinol-8), encoded by WP_002460280.1 and WP_002460281.1 and narJ [WP_002478708_1] and narI [WP_002478709_1].
- H+ + Menaquinone 8 + NADH -> Menaquinol 8 + NAD+ in the cytosol. NADH dehydrogenase (menaquinone-8 & 0 protons), encoded by WP_002459561.1 and WP_002478446.1 and WP_002479004.1 and WP_002479258.1 and WP_002479409.1 and AL499_RS04005 [WP_002492328_1].
- 3 H+ [cytosol] + Menaquinone 8 [cytosol] + NADH [cytosol] -> Menaquinol 8 [cytosol] + NAD+ [cytosol] + 2 H+ [extracellular space]. NADH dehydrogenase (menaquinone-8 & 2 protons) (EC 1.6.5.3), encoded by WP_002459561.1 and WP_002478446.1 and WP_002479004.1 and WP_002479258.1 and WP_002479409.1 and AL499_RS04005 [WP_002492328_1].

Genes: WP_012990861.1, WP_002459561.1, WP_002478446.1, WP_002479004.1, WP_002479258.1, WP_002479409.1, AL499_RS04005, WP_002478916.1, WP_002460280.1, WP_002460281.1, narJ, narI, WP_002478603.1, sdhB, sdhC, WP_012990878.1, WP_002459658.1, ahpF, ypdA, WP_002478752.1, WP_002479232.1, trxB, trxA